Path2Models BMID000000142555: Aminoacyl-tRNA biosynthesis
Organism: Helicobacter pylori PeCan18
23 reactions and 26 genes.
The model assigns no subsystems; reactions are grouped by the KEGG pathway of their KEGG reaction, so a group may be only a fragment of its pathway. Arrows are two-way because the pipeline did not curate directions.

1. selenophosphate:L-seryl-tRNASec selenium transferase, EC 2.9.1.1
   H(+) + phosphate + L-selenocysteinyl-tRNA(Sec) <-> selenophosphate + L-seryl-tRNA(Sec)  (intracellular)
   Genes: HPPC18_07035

2. L-serine:tRNASec ligase (AMP-forming), EC 6.1.1.11
   H(+) + ATP + L-serine + tRNA(Sec) <-> diphosphate(3-) + AMP + L-seryl-tRNA(Sec)  (intracellular)
   Genes: HPPC18_07195

3. L-glutamate:tRNA(Glu) ligase (AMP-forming), EC 6.1.1.17, 6.1.1.24
   ATP + L-glutamate + tRNA(Glu) <-> diphosphate(3-) + AMP + L-glutamyl-tRNA(Glu)  (intracellular)
   Genes: HPPC18_02250 or HPPC18_03110

4. Glu-tRNA(Gln):L-glutamine amido-ligase(ADP-forming), EC 6.3.5.7
   H2O + ATP + L-glutamine zwitterion + L-glutamyl-tRNA(Glu) <-> 2 H(+) + ADP + L-glutamate + Gln-tRNA(Gln) + phosphate  (intracellular)
   Genes: HPPC18_03185 or HPPC18_04100 or HPPC18_04795

5. Asp-tRNA(Asn):L-glutamine amido-ligase (ADP-forming), EC 6.3.5.6
   H2O + ATP + L-glutamine zwitterion + L-aspartyl-tRNA(Asn) <-> 2 H(+) + ADP + L-glutamate + Asn-tRNA(Asn) + phosphate  (intracellular)
   Genes: HPPC18_03185 or HPPC18_04100 or HPPC18_04795

6. L-Isoleucine:tRNA(Ile) ligase (AMP-forming), EC 6.1.1.5
   H(+) + diphosphate(3-) + AMP + L-isoleucyl-tRNA(Ile) <-> L-isoleucine zwitterion + ATP + tRNA(Ile)  (intracellular)
   Genes: HPPC18_07495

7. L-Histidine:tRNA(His) ligase (AMP-forming), EC 6.1.1.21
   H(+) + diphosphate(3-) + AMP + L-histidyl-tRNA(His) <-> L-histidine zwitterion + ATP + tRNA(His)  (intracellular)
   Genes: HPPC18_05930

8. L-Phenylalanine:tRNA(Ala) ligase (AMP-forming), EC 6.1.1.20
   H(+) + diphosphate(3-) + AMP + L-phenylalanyl-tRNA(Phe) <-> ATP + tRNA(Phe) + L-phenylalanine  (intracellular)
   Genes: HPPC18_05190 or HPPC18_05195

9. L-Arginine:tRNA(Arg) ligase (AMP-forming), EC 6.1.1.19
   2 H(+) + diphosphate(3-) + AMP + Arg-tRNA(Arg) <-> ATP + L-argininium(1+) + tRNA(Arg)  (intracellular)
   Genes: HPPC18_01610

10. L-Cysteine:tRNA(Cys) ligase (AMP-forming), EC 6.1.1.16
   H(+) + ATP + L-cysteine zwitterion + tRNA(Cys) <-> diphosphate(3-) + AMP + L-cysteinyl-tRNA(Cys)  (intracellular)
   Genes: HPPC18_04345

11. glycine:tRNA(Gly) ligase (AMP-forming), EC 6.1.1.14
   H(+) + diphosphate(3-) + AMP + glycyl-tRNA(Gly) <-> glycine + ATP + tRNA(Gly)  (intracellular)
   Genes: HPPC18_04730 or HPPC18_04780

12. L-Aspartate:tRNA(Asp) ligase (AMP-forming), EC 6.1.1.12, 6.1.1.23
   ATP + L-aspartate(1-) + tRNA(Asp) <-> diphosphate(3-) + AMP + L-aspartyl-tRNA(Asn)  (intracellular)
   Genes: HPPC18_02955

13. L-Serine:tRNA(Ser) ligase (AMP-forming), EC 6.1.1.11
   H(+) + diphosphate(3-) + AMP + L-seryl-tRNA(Ser) <-> ATP + L-serine + tRNA(Ser)  (intracellular)
   Genes: HPPC18_07195

14. L-Methionine:tRNAMet ligase (AMP-forming), EC 6.1.1.10
   H(+) + diphosphate(3-) + AMP + Met-tRNA(Met) <-> ATP + L-methionine zwitterion + tRNA(Met)  (intracellular)
   Genes: HPPC18_05130

15. L-Valine:tRNAVal ligase (AMP-forming), EC 6.1.1.9
   H(+) + diphosphate(3-) + AMP + L-valyl-tRNA(Val) <-> L-valine zwitterion + ATP + tRNA(Val)  (intracellular)
   Genes: HPPC18_05730

16. L-Alanine:tRNA(Ala) ligase (AMP-forming), EC 6.1.1.7
   H(+) + diphosphate(3-) + AMP + Ala-tRNA(Ala) <-> ATP + L-alanine zwitterion + tRNA(Ala)  (intracellular)
   Genes: HPPC18_06185

17. L-Lysine:tRNALys ligase (AMP-forming), EC 6.1.1.6
   H(+) + ATP + L-lysinium(1+) + MNXM95609 <-> diphosphate(3-) + AMP + L-lysyl-tRNA(Lys)  (intracellular)
   Genes: HPPC18_00910

18. L-Leucine:tRNA(Leu) ligase (AMP-forming), EC 6.1.1.4
   H(+) + diphosphate(3-) + AMP + Leu-tRNA(Leu) <-> L-leucine zwitterion + ATP + tRNA(Leu)  (intracellular)
   Genes: HPPC18_07745

19. L-Threonine:tRNA(Thr) ligase (AMP-forming), EC 6.1.1.3
   H(+) + diphosphate(3-) + AMP + L-threonyl-tRNA(Thr) <-> L-threonine zwitterion + ATP + tRNA(Thr)  (intracellular)
   Genes: HPPC18_00630

20. L-Tryptophan -tRNA(Trp) ligase (AMP-forming), EC 6.1.1.2
   H(+) + diphosphate(3-) + AMP + L-tryptophyl-tRNA(Trp) <-> ATP + tRNA(Trp) + L-tryptophan zwitterion  (intracellular)
   Genes: HPPC18_06255

21. L-Tyrosine:tRNA(Tyr) ligase (AMP-forming), EC 6.1.1.1
   H(+) + diphosphate(3-) + AMP + L-tyrosyl-tRNA(Tyr) <-> ATP + L-tyrosine zwitterion + tRNA(Tyr)  (intracellular)
   Genes: HPPC18_03830

22. L-proline:tRNA(Pro) ligase (AMP-forming), EC 6.1.1.15
   H(+) + diphosphate(3-) + AMP + L-prolyl-tRNA(Pro) <-> L-proline + ATP + tRNA(Pro)  (intracellular)
   Genes: HPPC18_01195

23. 10-Formyltetrahydrofolate:L-methionyl-tRNA N-formyltransferase, EC 2.1.2.9
   (6S)-5,6,7,8-tetrahydrofolate + N-formylmethionyl-tRNA(fMet) <-> 10-formyltetrahydrofolate(2-) + Met-tRNA(Met)  (intracellular)
   Genes: HPPC18_05670

Genes: HPPC18_07035, HPPC18_05670, HPPC18_02250, HPPC18_03110, HPPC18_07495, HPPC18_05930, HPPC18_05190, HPPC18_05195, HPPC18_01610, HPPC18_04345, HPPC18_04730, HPPC18_04780, HPPC18_02955, HPPC18_07195, HPPC18_05130, HPPC18_05730, HPPC18_06185, HPPC18_00910, HPPC18_07745, HPPC18_00630, HPPC18_06255, HPPC18_03830, HPPC18_01195, HPPC18_03185, HPPC18_04100, HPPC18_04795